# beta-Lactam resistance - Staphylococcus lugdunensis N920143
KEGG pathway sln01501
Organism: Staphylococcus lugdunensis N920143 (Prokaryotes > Bacteria > Bacilli > Staphylococcus)
Derived from the reference map by orthology, which does not show that the pathway is active here.
Class: Human Diseases > Drug resistance: antimicrobial

The beta-lactam antibiotics are the most widely used group of antibiotics, which exert their effect by interfering with the structural crosslinking of peptidoglycans in bacterial cell walls. Over the past decades, a rapid increase in the number of beta-lactam-resistant clinical isolates is observed. Bacterial resistance to beta-lactam antibiotics can be achieved by any of the following strategies: producing inactivating enzymes called beta-lactamases, altering the beta-lactam targets of penicillin-binding proteins (PBPs), reducing transport of beta-lactams into the periplasmic space via changes in porins, and using the mechanisms for exclusion of beta-lactams by way of efflux pumps. Resistance may result from intrinsic properties of organisms, through gene mutations, and through plasmid- and transposon-specified genes.

Interactions and regulation (reference wiring, genes placed by orthology)
- Key: -> activation, -| inhibition, => induced expression, =| repressed expression, --- binding, -+- dissociation, ..> indirect effect, -/- lost interaction, ... state change.
- beta-Lactam antibiotics -| pbpA; pbp2; pbpF; abcA
- beta-Lactam antibiotics -> oppB group (oppB, oppC, oppD, oppF, SLUG_18690 [oppA]) (indirect effect)

Genes
- SLUG_18690: transport system extracellular solute-binding lipoprotein [K15580]
- oppB (SLUG_18730): putative oligopeptide transport system permease protein [K15581]
- oppC (SLUG_18720): putative oligopeptide transport system permease protein [K15582]
- oppD (SLUG_18710): putative oligopeptide transport ATP-binding protein [K15583]
- oppF (SLUG_18700): putative oligopeptide transport ATP-binding protein [K10823]
- abcA (SLUG_21550): ABC transporter ATP-binding protein [K18104; EC 7.6.2.2]
- pbpA (SLUG_17190): penicillin-binding protein 1 [K12552; EC 3.4.-.-]
- pbpF (SLUG_13590): penicillin-binding protein PBP2B [K12553; EC 3.4.-.-]
- pbp2 (SLUG_14530): penicillin-binding protein 2 [K05366; EC 2.4.99.28, 3.4.16.4]
